One subsystem of Streptomyces coelicolor A3(2) (jmcamza/biotech-strains-gems), a genome-scale metabolic model of Streptomyces coelicolor: 14 reactions and 10 genes.
The model file names no subsystems; reactions are grouped by the subsystem or pathway that their identifiers have in BiGG, VMH, KEGG or MetaCyc, so a group may be only a fragment of its pathway.

1. Alpha amylase, EC 3.2.1.1
   Starch -> Dextrin  (extracellular space)
   Genes: NP_631084.1

2. Aldehyde dehydrogenase  propanal  NAD
   H2O + NAD+ + Propanal -> 2 H+ + NADH + Propionate (n-C3:0)  (cytosol)
   Genes: NP_627626.1 or NP_629066.1

3. Aldehyde dehydrogenase  aminoacetaldehyde  NAD
   H2O + NAD+ + Aminoacetaldehyde -> Glycine + H+ + NADH  (cytosol)
   Genes: NP_627626.1 or NP_629066.1

4. Aldehyde dehydrogenase  hexanal  NAD, EC 1.2.1.3, 1.2.1.36, 1.2.1.48
   H2O + NAD+ + Hexanal -> 2 H+ + Hexanoate (n-C6:0) + NADH  (cytosol)
   Genes: NP_627626.1 or NP_629066.1

5. Arabinose reductase, EC 1.1.1.2, 1.1.1.21
   L-Arabinose + H+ + NADPH <-> NADP+ + L Arabinitol  (cytosol)
   Genes: NP_630632.1

6. FORAMD, EC 3.5.1.49
   H2O + Formamide -> Formate + Ammonium  (cytosol)
   Genes: NP_627054.1

7. Glucarate dehydratase, EC 4.2.1.40
   D-Glucarate -> H2O + 5 Dehydro 4 deoxy D glucarate  (cytosol)
   Genes: NP_626780.1

8. 5 dehydro 4 deoxyglucarate aldolase, EC 4.1.2.20
   5 Dehydro 4 deoxy D glucarate -> Pyruvate + 2 Hydroxy 3 oxopropanoate  (cytosol)

9. 2 hydroxy 3 oxopropionate reductase  NAD, EC 1.1.1, 1.1.1.60
   (R)-Glycerate + NAD+ <-> H+ + NADH + 2 Hydroxy 3 oxopropanoate  (cytosol)

10. Glyoxalate carboligase, EC 4.1.1.47
   2 Glyoxylate + H+ -> CO2 + 2 Hydroxy 3 oxopropanoate  (cytosol)
   Genes: NP_631461.1

11. Gluconokinase, EC 2.7.1.12
   ATP + D Gluconate -> 6-Phospho-D-gluconate + ADP + H+  (cytosol)

12. Alpha N arabinofuranosidase
   3 H2O + Alpha L Arabinan -> 3 L-Arabinose  (extracellular space)
   Genes: NP_626674.1

13. B phosphoglucomutase, EC 5.4.2.6
   Beta D glucose 6 phosphate <-> Beta D Glucose 1 phosphate  (cytosol)

14. Salicin 6 phosphate glucohydrolase, EC 3.2.1.86
   H2O + Salicin 6-phosphate -> D-Glucose 6-phosphate + 2 Hydroxymethyl phenol  (cytosol)
   Genes: NP_626770.1 or NP_626896.1

Genes: NP_631084.1, NP_627626.1, NP_629066.1, NP_630632.1, NP_627054.1, NP_626780.1, NP_631461.1, NP_626674.1, NP_626770.1, NP_626896.1

Subsystem: Carbohydrates and related molecules